E. coli iJR904 (bioasp/meneco-pp): Glycolysis / Gluconeogenesis
Organism: an organism or community that the file does not name
18 reactions.
The model file names no subsystems; reactions are grouped by the subsystem or pathway that their identifiers have in BiGG, VMH, KEGG or MetaCyc, so a group may be only a fragment of its pathway.

1. Enolase (ENO), EC 4.2.1.11
   D-Glycerate 2-phosphate ⇌ Phosphoenolpyruvate + H2O  (cytosol)

2. Pyruvate kinase (PYK), EC 2.7.1.40
   ADP C10H12N5O10P2 + H+ + Phosphoenolpyruvate → Pyruvate + ATP C10H12N5O13P3  (cytosol)

3. Pyruvate dehydrogenase (PDH), EC 1.2.1, 1.2.1.51, 1.2.4.1
   CoA + NAD+ + Pyruvate → CO2 + Acetyl-CoA + NADH  (cytosol)

4. Phosphoenolpyruvate synthase (PPS), EC 2.7.9.2
   ATP C10H12N5O13P3 + H2O + Pyruvate → Phosphoenolpyruvate + 2 H+ + Phosphate + AMP C10H12N5O7P  (cytosol)

5. Glucose-1-phosphatase (G1PPpp), EC 3.1.3.10
   D-Glucose 1-phosphate + H2O → glc-D + Phosphate  (periplasm)

6. Glycogen phosphorylase (GLCP2), EC 2.4.1.1
   Branching glycogen + Phosphate → D-Glucose 1-phosphate  (cytosol)

7. Glycogen synthase (ADPGlc) (GLCS1), EC 2.4.1.21
   ADPglucose C16H23N5O15P2 → Glycogen C6H10O5 + ADP C10H12N5O10P2 + H+  (cytosol)

8. Glycogen phosphorylase (GLCP)
   Glycogen C6H10O5 + Phosphate → D-Glucose 1-phosphate  (cytosol)

9. Glycogen debranching enzyme (bglycogen -> glycogen) (GLDBRAN2), EC 2.4.1.18
   Branching glycogen → Glycogen C6H10O5  (cytosol)

10. Hexokinase (D-glucose:ATP) (HEX1), EC 2.7.1.1, 2.7.1.2
   ATP C10H12N5O13P3 + glc-D → ADP C10H12N5O10P2 + H+ + D-Glucose 6-phosphate  (cytosol)

11. Glucose-6-phosphate isomerase (PGI), EC 5.3.1.9
   D-Glucose 6-phosphate ⇌ D-Fructose 6-phosphate  (cytosol)

12. Phosphofructokinase (PFK), EC 2.7.1.11
   ATP C10H12N5O13P3 + D-Fructose 6-phosphate → ADP C10H12N5O10P2 + H+ + D-Fructose 1,6-bisphosphate  (cytosol)

13. Fructose-bisphosphate aldolase (FBA), EC 4.1.2.13
   D-Fructose 1,6-bisphosphate ⇌ Glyceraldehyde 3-phosphate + Dihydroxyacetone phosphate  (cytosol)

14. Triose-phosphate isomerase (TPI), EC 5.3.1.1
   Dihydroxyacetone phosphate ⇌ Glyceraldehyde 3-phosphate  (cytosol)

15. Glyceraldehyde-3-phosphate dehydrogenase (GAPD), EC 1.2.1.12, 1.2.1.59
   Glyceraldehyde 3-phosphate + NAD+ + Phosphate ⇌ H+ + 3-Phospho-D-glyceroyl phosphate + NADH  (cytosol)

16. Phosphoglycerate kinase (PGK), EC 2.7.2.3
   3-Phospho-D-glycerate + ATP C10H12N5O13P3 ⇌ ADP C10H12N5O10P2 + 3-Phospho-D-glyceroyl phosphate  (cytosol)

17. Fructose-bisphosphatase (FBP), EC 3.1.3.11
   D-Fructose 1,6-bisphosphate + H2O → Phosphate + D-Fructose 6-phosphate  (cytosol)

18. Phosphoglycerate mutase (PGM), EC 5.4.2.1, 5.4.2.11, 5.4.2.12
   D-Glycerate 2-phosphate ⇌ 3-Phospho-D-glycerate  (cytosol)